One subsystem of AGORA 1.03 Agrobacterium tumefaciens F2, a genome-scale metabolic model of Agrobacterium tumefaciens F2: 7 reactions and 15 genes.

1. 2-dehydro-3-deoxygalactonokinase, EC 2.7.1.178, 2.7.1.58
   2-Dehydro-3-deoxy-D-galactonate + ATP → 2-Dehydro-3-deoxy-D-galactonate 6-phosphate + ADP + H+  (cytosol)
   Genes: g.23531.CDS.1743 or g.23531.CDS.519

2. 2-dehydro-3-deoxy-6-phosphogalactonate aldolase, EC 4.1.2.21, 4.1.2.55
   2-Dehydro-3-deoxy-D-galactonate 6-phosphate ⇌ Glyceraldehyde 3-phosphate + pyruvate  (cytosol)
   Genes: g.23531.CDS.1882 or g.23531.CDS.2007

3. b-galactosidase, EC 3.2.1.108, 3.2.1.23
   H2O + Lactose → D-Galactose + D-glucose  (cytosol)
   Genes: (g.23531.CDS.4982 or g.23531.CDS.3183) or (g.23531.CDS.3183 or g.23531.CDS.4982)

4. Galactokinase
   ATP + D-Galactose → ADP + (2R,3R,4S,5R,6R)-3,4,5-trihydroxy-6-(hydroxymethyl)oxan-2-yl phosphate + H+  (cytosol)

5. UDPglucose-Hexose-1-Phosphate Uridylyltransferase, EC 2.7.7.12
   (2R,3R,4S,5R,6R)-3,4,5-trihydroxy-6-(hydroxymethyl)oxan-2-yl phosphate + UDPglucose ⇌ D-Glucose 1-phosphate + UDP-D-galactose(2-)  (cytosol)

6. UTP-Glucose-1-Phosphate Uridylyltransferase
   D-Glucose 1-phosphate + H+ + UTP ⇌ Diphosphate + UDPglucose  (cytosol)
   Genes: g.23531.CDS.3599 or g.23531.CDS.3803

7. UDPglucose 4-Epimerase, EC 5.1.3.2
   UDPglucose ⇌ UDP-D-galactose(2-)  (cytosol)
   Genes: g.23531.CDS.3045 or g.23531.CDS.4085 or g.23531.CDS.1411 or g.23531.CDS.4672 or g.23531.CDS.2004 or g.23531.CDS.540 or g.23531.CDS.4548

Subsystem: Galactose metabolism